A KEGG organism pathway
Organism: Streptomyces sp. WP-1 (Prokaryotes > Bacteria > Actinomycetota > Streptomyces)
Projected from a reference pathway through KEGG orthologs, so not all of it need apply to this organism.
Only part of this genome's gene assignments is listed here.

## Reactions
* D-Glucuronolactone <=> D-Glucarate. D-Glucuronolactone + NAD+ + 2 H2O <=> D-Glucarate + NADH + H+ (R02957, EC 1.2.1.3). Catalysed by aldehyde dehydrogenase (NAD+): QHG49_24480.
* 2,5-Dioxopentanoate <=> 2-Oxoglutarate. 2,5-Dioxopentanoate + NADP+ + H2O <=> 2-Oxoglutarate + NADPH + H+ (R00264, EC 1.2.1.3). Catalysed by aldehyde dehydrogenase (NAD+): QHG49_24480.

This pathway is Ascorbate and aldarate metabolism - Streptomyces sp. WP-1.
KEGG pathway strw00053
Class: Metabolism > Carbohydrate metabolism
